One subsystem of 1349827.3 (emmamglass/reconstructor), a genome-scale metabolic model of Campylobacter jejuni subsp. jejuni M129: 3 reactions and 3 genes.
The model file names no subsystems; reactions are grouped by the subsystem or pathway that their identifiers have in BiGG, VMH, KEGG or MetaCyc, so a group may be only a fragment of its pathway.
Gene identifiers with a prefix, such as cjl:PJ17_08610, appear to be sequence matches in KEGG and can belong to other species.

- L-Glutamate <-> D-Glutamate in the cytosol. Glutamate Racemase (EC 5.1.1.3), encoded by cjl:PJ17_08610.
- UDP-N-acetylmuramoyl-L-alanine + ATP + D-Glutamate -> UDP-N-acetylmuramoyl-L-alanyl-D-glutamate + ADP + Phosphate + H+ in the cytosol. UDP-N-acetylmuramoyl-L-alanine:D-glutamate ligase(ADP-forming) (EC 6.3.2.9), encoded by cjl:PJ17_02125.
- UDP-MurNAc + ATP + L-Alanine -> ADP + Phosphate + H+ + UDP-N-acetylmuramoyl-L-alanine in the cytosol. UDP-N-acetylmuramate:L-alanine ligase (ADP-forming) (EC 6.3.2.8), encoded by cjx:BN867_10480.

Genes: cjl:PJ17_08610, cjl:PJ17_02125, cjx:BN867_10480

Subsystem: D-Glutamine and D-glutamate metabolism